One subsystem of SRR9206076.asm1 (Gibbons-Lab/2021_microbiome_course_data), a genome-scale metabolic model of an organism or community that the file does not name: 3 reactions and 1 gene.
The model file names no subsystems; reactions are grouped by the subsystem or pathway that their identifiers have in BiGG, VMH, KEGG or MetaCyc, so a group may be only a fragment of its pathway.

reaction | equation | compartment | EC | gene rule | PMID
Mannase | H2O + Mannotetraose → D-Mannose + Mannotriose (beta-1,4) | cytosol | - | k141_134_177 | -
Mannase | H2O + Mannotriose (beta-1,4) → D-Mannose + Mannobiose (beta-1,4) | cytosol | - | k141_134_177 | -
Mannase | H2O + Mannobiose (beta-1,4) → 2 D-Mannose | cytosol | - | k141_134_177 | -

Subsystem: Mannan Metabolism